Metabolic pathways - Klebsiella pneumoniae subsp. pneumoniae KPNIH24 (part 10 of 11)
KEGG pathway kph01100
Organism: Klebsiella pneumoniae subsp. pneumoniae KPNIH24 (Prokaryotes > Bacteria > Enterobacteria > Klebsiella)
Genes are placed on KEGG's reference pathway by orthology. The organism may not use every step.

Further reactions
  D-Tagatose 6-phosphate <=> D-Tagatose 1,6-bisphosphate. ITP + D-Tagatose 6-phosphate <=> IDP + D-Tagatose 1,6-bisphosphate (R03239, EC 2.7.1.11). Catalysed by 6-phosphofructokinase 1: KPNIH24_00235, KPNIH24_00390; 6-phosphofructokinase 2: KPNIH24_12605.
  myo-Inositol 4-phosphate <=> myo-Inositol. myo-Inositol 4-phosphate + H2O <=> myo-Inositol + Orthophosphate (R01186, EC 3.1.3.25). Catalysed by myo-inositol-1(or 4)-monophosphatase: KPNIH24_01560, KPNIH24_09000, KPNIH24_21475.
  Glycerone <=> Glycerone phosphate. Phosphoenolpyruvate + Glycerone <=> Pyruvate + Glycerone phosphate (R01012, EC 2.7.1.121). Catalysed by phosphoenolpyruvate---glycerone phosphotransferase subunit DhaK: KPNIH24_05755; phosphoenolpyruvate---glycerone phosphotransferase subunit DhaL: KPNIH24_05750; phosphoenolpyruvate---glycerone phosphotransferase subunit DhaM: KPNIH24_05745.
  Glycerone <=> Glycerol. Glycerol + NAD+ <=> Glycerone + NADH + H+ (R01034, EC 1.1.1.6). Catalysed by glycerol dehydrogenase: gldA (KPNIH24_00480), gldA (KPNIH24_05765).
  4-Aminobutyraldehyde <=> 4-Aminobutanoate. 4-Aminobutyraldehyde + NAD+ + H2O <=> 4-Aminobutanoate + NADH + H+ (R02549, EC 1.2.1.19). Catalysed by aminobutyraldehyde dehydrogenase: KPNIH24_13925.
  N-Methylputrescine <=> 1-Methylpyrrolinium. N-Methylputrescine + Oxygen + H+ <=> 1-Methylpyrrolinium + Hydrogen peroxide + Ammonia (R04027, EC 1.4.3.21). Catalysed by primary-amine oxidase: tynA.
  Putrescine <=> N-Acetylputrescine. Acetyl-CoA + Putrescine <=> CoA + N-Acetylputrescine (R01154, EC 2.3.1.57). Catalysed by diamine N-acetyltransferase: KPNIH24_15785.
  Putrescine <=> 4-Aminobutyraldehyde. Putrescine + 2-Oxoglutarate <=> 4-Aminobutyraldehyde + L-Glutamate (R01155, EC 2.6.1.82). Catalysed by putrescine aminotransferase: KPNIH24_05725.
  3,4-Dihydroxymandelaldehyde <=> 3,4-Dihydroxyphenylethyleneglycol. 3,4-Dihydroxyphenylethyleneglycol + NAD+ <=> 3,4-Dihydroxymandelaldehyde + NADH + H+ (R04880, EC 1.1.1.1). Catalysed by alcohol dehydrogenase: KPNIH24_00305; S-(hydroxymethyl)glutathione dehydrogenase / alcohol dehydrogenase: KPNIH24_13775; acetaldehyde dehydrogenase / alcohol dehydrogenase: KPNIH24_12525; alcohol dehydrogenase, propanol-preferring: adhP.
  Creatinine <=> Creatine. Creatinine + H2O <=> Creatine (R01884, EC 3.5.2.10). Catalysed by creatinine amidohydrolase: KPNIH24_13330.
  Creatinine <=> N-Methylhydantoin. Creatinine + H2O <=> N-Methylhydantoin + Ammonia (R02922, EC 3.5.4.21). Catalysed by cytosine/creatinine deaminase: KPNIH24_13340, KPNIH24_21465, KPNIH24_24440.
  L-Glutamate 5-semialdehyde <=> L-Glutamate. L-Glutamate 5-semialdehyde + NAD+ + H2O <=> L-Glutamate + NADH + H+ (R00245, EC 1.2.1.88). Catalysed by RHH-type transcriptional regulator, proline utilization regulon repressor / proline dehydrogenase / delta 1-pyrroline-5-carboxylate dehydrogenase: putA.
  3'-Phosphoadenylyl sulfate <=> Adenylyl sulfate. 3'-Phosphoadenylyl sulfate + H2O <=> Adenylyl sulfate + Orthophosphate (R00508, EC 3.1.3.7). Catalysed by 3'(2'), 5'-bisphosphate nucleotidase: KPNIH24_02360.
  Parapyruvate <=> Pyruvate. Parapyruvate <=> 2 Pyruvate (R00008, EC 4.1.3.17). Catalysed by 4-hydroxy-4-methyl-2-oxoglutarate aldolase: KPNIH24_25960.
  D-Tagatose <=> D-Tagatose 6-phosphate. ATP + D-Tagatose <=> ADP + D-Tagatose 6-phosphate (R02927, EC 2.7.1.101). Catalysed by tagatose kinase: KPNIH24_05510.
  Galactitol <=> Galactitol 1-phosphate. Galactitol + Protein N(pi)-phospho-L-histidine <=> Galactitol 1-phosphate + Protein histidine (R05570, EC 2.7.1.200). Catalysed by galactitol PTS system EIIA component: KPNIH24_05475; galactitol PTS system EIIB component: KPNIH24_05470; galactitol PTS system EIIC component: KPNIH24_05465, gatC (KPNIH24_23845).
  Galactitol 1-phosphate <=> D-Tagatose 6-phosphate. Galactitol 1-phosphate + NAD+ <=> D-Tagatose 6-phosphate + NADH + H+ (R05571, EC 1.1.1.251). Catalysed by galactitol-1-phosphate 5-dehydrogenase: KPNIH24_05460.
  D-Galactose <=> D-Tagatose (R13545, EC 5.3.1.4). Catalysed by L-arabinose isomerase: KPNIH24_03945.
  UDP-L-arabinose <=> UDP-L-arabinofuranose (R09009, EC 5.4.99.9). Catalysed by UDP-galactopyranose mutase: KPNIH24_10865.
  Lactose <=> alpha-D-Glucose + D-Galactose. Lactose + H2O <=> alpha-D-Glucose + D-Galactose (R01678, EC 3.2.1.23). Catalysed by beta-galactosidase: lacZ (KPNIH24_15630), lacZ (KPNIH24_27260).
  Raffinose <=> Sucrose. Raffinose + H2O <=> D-Galactose + Sucrose (R01103, EC 3.2.1.22). Catalysed by alpha-galactosidase: KPNIH24_01825; alpha-galactosidase: KPNIH24_00290.
  Raffinose <=> Melibiose. Raffinose + H2O <=> Melibiose + D-Fructose (R02410, EC 3.2.1.26). Catalysed by beta-fructofuranosidase: KPNIH24_07165, KPNIH24_22155.
  Melibiose <=> D-Glucose. Melibiose + H2O <=> D-Galactose + D-Glucose (R01101, EC 3.2.1.22). Catalysed by alpha-galactosidase: KPNIH24_01825; alpha-galactosidase: KPNIH24_00290.
  Stachyose <=> D-Gal alpha 1->6D-Gal alpha 1->6D-Glucose. Stachyose + H2O <=> D-Gal alpha 1->6D-Gal alpha 1->6D-Glucose + D-Fructose (R03635, EC 3.2.1.26). Catalysed by beta-fructofuranosidase: KPNIH24_07165, KPNIH24_22155.
  D-Gal alpha 1->6D-Gal alpha 1->6D-Glucose <=> D-Galactose. D-Gal alpha 1->6D-Gal alpha 1->6D-Glucose + H2O <=> D-Galactose + Melibiose (R05549, EC 3.2.1.22). Catalysed by alpha-galactosidase: KPNIH24_01825; alpha-galactosidase: KPNIH24_00290.
  Raffinose <=> Stachyose. Stachyose + H2O <=> Raffinose + D-Galactose (R03634, EC 3.2.1.22). Catalysed by alpha-galactosidase: KPNIH24_01825; alpha-galactosidase: KPNIH24_00290.
  sn-Glycerol 3-phosphate <=> Glycerone phosphate. sn-Glycerol 3-phosphate + NAD+ <=> Glycerone phosphate + NADH + H+ (R00842, EC 1.1.1.94). Catalysed by glycerol-3-phosphate dehydrogenase (NAD(P)+): KPNIH24_25480.
  sn-Glycerol 3-phosphate <=> Glycerone phosphate. sn-Glycerol 3-phosphate + NADP+ <=> Glycerone phosphate + NADPH + H+ (R00844, EC 1.1.1.94). Catalysed by glycerol-3-phosphate dehydrogenase (NAD(P)+): KPNIH24_25480.
  sn-Glycerol 3-phosphate <=> Glycerol. ATP + Glycerol <=> ADP + sn-Glycerol 3-phosphate (R00847, EC 2.7.1.30). Catalysed by glycerol kinase: KPNIH24_21645, glpK (KPNIH24_25770).
  sn-Glycerol 3-phosphate <=> Glycerone phosphate. sn-Glycerol 3-phosphate + FAD <=> Glycerone phosphate + FADH2 (R00848, EC 1.1.5.3). Catalysed by glycerol-3-phosphate dehydrogenase: KPNIH24_10085, glpD (KPNIH24_24650); glycerol-3-phosphate dehydrogenase subunit B: KPNIH24_10080; glycerol-3-phosphate dehydrogenase subunit C: glpC (KPNIH24_10075).
  sn-Glycerol 3-phosphate <=> 1-Acyl-sn-glycerol 3-phosphate. Acyl phosphate + sn-Glycerol 3-phosphate <=> 1-Acyl-sn-glycerol 3-phosphate + Orthophosphate (R12241, EC 2.3.1.275). Catalysed by acyl phosphate:glycerol-3-phosphate acyltransferase: KPNIH24_05930.
  1-Organyl-2-lyso-sn-glycero-3-phosphocholine <=> 1-Radyl-2-acyl-sn-glycero-3-phosphocholine. 1-Radyl-2-acyl-sn-glycero-3-phosphocholine + H2O <=> 1-Organyl-2-lyso-sn-glycero-3-phosphocholine + Carboxylate (R07387, EC 3.1.1.4). Catalysed by phospholipase A1/A2: KPNIH24_00870.
  1,2-Diacyl-sn-glycerol <=> Phosphatidate. ATP + 1,2-Diacyl-sn-glycerol <=> ADP + Phosphatidate (R02240, EC 2.7.1.107). Catalysed by diacylglycerol kinase (ATP): KPNIH24_01440.
  N-Acetyl-D-glucosamine 6-phosphate <=> D-Glucosamine 6-phosphate. N-Acetyl-D-glucosamine 6-phosphate + H2O <=> D-Glucosamine 6-phosphate + Acetate (R02059, EC 3.5.1.25). Catalysed by N-acetylglucosamine-6-phosphate deacetylase: nagA (KPNIH24_21125).
  N-Acetyl-D-glucosamine 6-phosphate <=> N-Acetyl-D-mannosamine 6-phosphate (R02087, EC 5.1.3.9). Catalysed by N-acylglucosamine-6-phosphate 2-epimerase: KPNIH24_05085.
  N-Acetyl-D-glucosamine 6-phosphate <=> N-Acetylmuramic acid 6-phosphate. (R)-Lactate + N-Acetyl-D-glucosamine 6-phosphate <=> N-Acetylmuramic acid 6-phosphate + H2O (R08555, EC 4.2.1.126). Catalysed by N-acetylmuramic acid 6-phosphate etherase: KPNIH24_15940, murQ (KPNIH24_25930).
  3-(Methylthio)propanoate <=> 1,2-Dihydroxy-5-(methylthio)pent-1-en-3-one. 1,2-Dihydroxy-5-(methylthio)pent-1-en-3-one + Oxygen <=> 3-(Methylthio)propanoate + Formate + CO (R07363, EC 1.13.11.53). Catalysed by 1,2-dihydroxy-3-keto-5-methylthiopentene dioxygenase: KPNIH24_21405.
  Ethylene glycol <=> Glycolaldehyde. Ethylene glycol + NAD+ <=> Glycolaldehyde + NADH + H+ (R01781, EC 1.1.1.77). Catalysed by lactaldehyde reductase: KPNIH24_07655.
  Phytic acid <=> Inositol 1,2,3,5,6-pentakisphosphate. Phytic acid + H2O <=> Inositol 1,2,3,5,6-pentakisphosphate + Orthophosphate (R03372, EC 3.1.3.26). Catalysed by 4-phytase / acid phosphatase: KPNIH24_21485.
  Lactosylceramide <=> Globotriaosylceramide. H2O + Globotriaosylceramide <=> D-Galactose + Lactosylceramide (R05961, EC 3.2.1.22). Catalysed by alpha-galactosidase: KPNIH24_01825; alpha-galactosidase: KPNIH24_00290.
  4-Deoxy-L-threo-hex-4-enopyranuronate <=> 5-Dehydro-4-deoxy-D-glucuronate (R13196, EC 4.2.99.25). Catalysed by unsaturated pyranuronate lyase: KPNIH24_07195.
  Ethanolamine <=> Acetaldehyde. Ethanolamine <=> Acetaldehyde + Ammonia (R00749, EC 4.3.1.7). Catalysed by ethanolamine ammonia-lyase large subunit: KPNIH24_09395, KPNIH24_23575; ethanolamine ammonia-lyase small subunit: KPNIH24_09400, KPNIH24_23580; ethanolamine utilization protein EutA: eutA (KPNIH24_09390).
  CDP-diacylglycerol <=> Phosphatidylglycerophosphate. CDP-diacylglycerol + sn-Glycerol 3-phosphate <=> CMP + Phosphatidylglycerophosphate (R01801, EC 2.7.8.5). Catalysed by CDP-diacylglycerol---glycerol-3-phosphate 3-phosphatidyltransferase: KPNIH24_11430.
  Phosphatidylglycerophosphate <=> Phosphatidylglycerol. Phosphatidylglycerophosphate + H2O <=> Phosphatidylglycerol + Orthophosphate (R02029, EC 3.1.3.27). Catalysed by phosphatidylglycerophosphatase A: KPNIH24_23245; phosphatidylglycerophosphatase B: KPNIH24_17730.
  Cardiolipin <=> Phosphatidylglycerol. 2 Phosphatidylglycerol <=> Cardiolipin + Glycerol (R07390, EC 2.7.8.-). Catalysed by cardiolipin synthase A/B: cls (KPNIH24_12570), KPNIH24_20545.
  D-Glucose 6-phosphate <=> D-Glucose. ATP + D-Glucose <=> ADP + D-Glucose 6-phosphate (R00299, EC 2.7.1.2). Catalysed by glucokinase: glk.
  D-Glucose 6-phosphate <=> D-Fructose 6-phosphate (R00771, EC 5.3.1.9). Catalysed by glucose-6-phosphate isomerase: pgi.
  Lactosylceramide <=> Glucosylceramide. Lactosylceramide + H2O <=> Glucosylceramide + D-Galactose (R03355, EC 3.2.1.23). Catalysed by beta-galactosidase: lacZ.
  Glutathione <=> Cys-Gly. Glutathione + H2O <=> Cys-Gly + L-Glutamate (R00494, EC 3.4.19.13). Catalysed by gamma-glutamyltranspeptidase / glutathione hydrolase: ggt (KPNIH24_24730).
  Cys-Gly <=> Glycine + L-Cysteine. Cys-Gly + H2O <=> L-Cysteine + Glycine (R00899, EC 3.4.11.1, 3.4.11.2, 3.4.11.23, 3.4.13.-). Catalysed by leucyl aminopeptidase: KPNIH24_02660; aminopeptidase N: pepN (KPNIH24_19545); dipeptidase D: KPNIH24_23910; PepB aminopeptidase: KPNIH24_09050.
  Glutathione <=> (5-L-Glutamyl)-L-amino acid. Glutathione + L-Amino acid <=> Cys-Gly + (5-L-Glutamyl)-L-amino acid (R01262, EC 2.3.2.2). Catalysed by gamma-glutamyltranspeptidase / glutathione hydrolase: ggt.
  Glutathione <=> R-S-Glutathione. RX + Glutathione <=> Halide + R-S-Glutathione (R03522, EC 2.5.1.18). Catalysed by glutathione S-transferase: KPNIH24_01615, KPNIH24_09870, KPNIH24_13675, KPNIH24_20250, KPNIH24_23850, KPNIH24_25030.
  R-S-Glutathione <=> R-S-Cysteinylglycine. R-S-Glutathione + H2O <=> R-S-Cysteinylglycine + L-Glutamate (R03916, EC 2.3.2.2). Catalysed by gamma-glutamyltranspeptidase / glutathione hydrolase: ggt.
  R-S-Cysteinylglycine <=> S-Substituted L-cysteine. R-S-Cysteinylglycine + H2O <=> S-Substituted L-cysteine + Glycine (R04951, EC 3.4.11.1, 3.4.11.2, 3.4.11.23, 3.4.13.-). Catalysed by leucyl aminopeptidase: KPNIH24_02660; aminopeptidase N: pepN; dipeptidase D: KPNIH24_23910; PepB aminopeptidase: KPNIH24_09050.
  Glutathione disulfide <=> Glutathione. 2 Glutathione + NADP+ <=> Glutathione disulfide + NADPH + H+ (R00115, EC 1.8.1.7). Catalysed by glutathione reductase (NADPH): KPNIH24_25025.
  Glutathione <=> 5-Oxoproline + Cys-Gly. Glutathione <=> Cys-Gly + 5-Oxoproline (R11861, EC 4.3.2.7). Catalysed by glutathione-specific gamma-glutamylcyclotransferase: KPNIH24_12385.
  Glutathione disulfide <=> Glutathione. Hydrogen peroxide + 2 Glutathione <=> Glutathione disulfide + 2 H2O (R00274, EC 1.11.1.9). Catalysed by glutathione peroxidase: btuE (KPNIH24_12685), KPNIH24_18230.
  L-Fucose <=> L-Fuculose (R03163, EC 5.3.1.25, 5.3.1.3). Catalysed by L-fucose/D-arabinose isomerase: fucI (KPNIH24_07640).
  L-Fuculose <=> L-Fuculose 1-phosphate. ATP + L-Fuculose <=> ADP + L-Fuculose 1-phosphate (R03241, EC 2.7.1.51). Catalysed by L-fuculokinase: KPNIH24_07635.
  L-Fuculose 1-phosphate <=> Glycerone phosphate. L-Fuculose 1-phosphate <=> Glycerone phosphate + (S)-Lactaldehyde (R02262, EC 4.1.2.17). Catalysed by L-fuculose-phosphate aldolase: KPNIH24_07650.
  Nitroalkane <=> Nitrite. Ethylnitronate + Oxygen + Reduced FMN <=> Acetaldehyde + Nitrite + FMN + H2O (R00025, EC 1.13.12.16). Catalysed by nitronate monooxygenase: KPNIH24_15360.
  (R)-Malate <=> Pyruvate. (R)-Malate + NAD+ <=> Pyruvate + CO2 + NADH + H+ (R00215, EC 1.1.1.83). Catalysed by tartrate dehydrogenase/decarboxylase / D-malate dehydrogenase: KPNIH24_17845, KPNIH24_19060.
  4-Carboxy-4-hydroxy-2-oxoadipate <=> Oxaloacetate. 4-Carboxy-4-hydroxy-2-oxoadipate <=> Oxaloacetate + Pyruvate (R00350, EC 4.1.3.17). Catalysed by 4-hydroxy-4-methyl-2-oxoglutarate aldolase: KPNIH24_25960.
  4-Hydroxy-2-oxoglutarate <=> Glyoxylate. 4-Hydroxy-2-oxoglutarate <=> Pyruvate + Glyoxylate (R00470, EC 4.1.3.42). Catalysed by 2-dehydro-3-deoxyphosphogluconate aldolase / (4S)-4-hydroxy-2-oxoglutarate aldolase: KPNIH24_11655.
  L-Asparagine <=> L-Aspartate. ATP + L-Aspartate + Ammonia <=> AMP + Diphosphate + L-Asparagine (R00483, EC 6.3.1.1). Catalysed by aspartate--ammonia ligase: KPNIH24_00015.
  L-Asparagine <=> L-Aspartate. L-Asparagine + H2O <=> L-Aspartate + Ammonia (R00485, EC 3.5.1.1). Catalysed by L-asparaginase: ansA (KPNIH24_18125), KPNIH24_18355; L-asparaginase / beta-aspartyl-peptidase: KPNIH24_20300.
  L-Asparagine <=> L-Aspartate. ATP + L-Aspartate + L-Glutamine + H2O <=> AMP + Diphosphate + L-Asparagine + L-Glutamate (R00578, EC 6.3.5.4). Catalysed by asparagine synthase (glutamine-hydrolysing): asnB (KPNIH24_21140).
  ITP <=> IDP. ITP + H2O <=> IDP + Orthophosphate (R00719, EC 3.6.1.73). Catalysed by inosine/xanthosine triphosphatase: yjjX (KPNIH24_03595).
  ITP <=> IMP. ITP + H2O <=> IMP + Diphosphate (R00720, EC 3.6.1.66). Catalysed by XTP/dITP diphosphohydrolase: KPNIH24_06595; nucleoside triphosphate diphosphatase: mazG.
  ITP <=> IDP. ATP + IDP <=> ADP + ITP (R00722, EC 2.7.4.6). Catalysed by nucleoside-diphosphate kinase: KPNIH24_09080.
  Ethanol <=> Acetaldehyde. Ethanol + NADP+ <=> Acetaldehyde + NADPH + H+ (R00746, EC 1.1.1.2). Catalysed by alcohol/geraniol dehydrogenase (NADP+): KPNIH24_02770; alcohol dehydrogenase (NADP+): KPNIH24_25840.
  Ethanol <=> Acetaldehyde. Ethanol + NAD+ <=> Acetaldehyde + NADH + H+ (R00754, EC 1.1.1.1). Catalysed by alcohol dehydrogenase: KPNIH24_00305; S-(hydroxymethyl)glutathione dehydrogenase / alcohol dehydrogenase: KPNIH24_13775; alcohol dehydrogenase: KPNIH24_09380; acetaldehyde dehydrogenase / alcohol dehydrogenase: KPNIH24_12525; alcohol dehydrogenase, propanol-preferring: adhP.
  Maltose 6'-phosphate <=> D-Glucose 6-phosphate. H2O + Maltose 6'-phosphate <=> D-Glucose + D-Glucose 6-phosphate (R00838, EC 3.2.1.122). Catalysed by maltose-6'-phosphate glucosidase: KPNIH24_15190, KPNIH24_26145.
  Mannitol <=> D-Fructose. Mannitol + NAD+ <=> D-Fructose + NADH + H+ (R00868, EC 1.1.1.11). Catalysed by D-arabinitol 4-dehydrogenase: KPNIH24_10605.
  D-Sorbitol <=> D-Fructose. D-Sorbitol + NAD+ <=> D-Fructose + NADH + H+ (R00875, EC 1.1.1.14). Catalysed by L-iditol 2-dehydrogenase: KPNIH24_18160.
  D-Ribose <=> D-Ribose 5-phosphate. ATP + D-Ribose <=> ADP + D-Ribose 5-phosphate (R01051, EC 2.7.1.15). Catalysed by ribokinase: KPNIH24_00055, KPNIH24_14955, KPNIH24_15105.
  ADP-ribose <=> D-Ribose 5-phosphate. ADP-ribose + H2O <=> AMP + D-Ribose 5-phosphate (R01054, EC 3.6.1.13, 3.6.1.-). Catalysed by ADP-ribose diphosphatase: nudF (KPNIH24_06010), KPNIH24_25855; ADP compounds hydrolase: nudE (KPNIH24_24525).
  Butanal <=> Butanoyl-CoA. Butanal + CoA + NAD+ <=> Butanoyl-CoA + NADH + H+ (R01172, EC 1.2.1.10). Catalysed by acetaldehyde dehydrogenase / alcohol dehydrogenase: KPNIH24_12525; acetaldehyde dehydrogenase: KPNIH24_12950.
  2-Oxosuccinamate <=> Oxaloacetate. 2-Oxosuccinamate + H2O <=> Oxaloacetate + Ammonia (R00348, EC 3.5.1.3). Catalysed by omega-amidase: KPNIH24_23985.
  Phenyllactate <=> Phenylpyruvate. Phenyllactate + NAD+ <=> Phenylpyruvate + NADH + H+ (R01370, EC 1.1.1.237). Catalysed by hydroxycarboxylate dehydrogenase B: KPNIH24_13095.
  Phenyllactate <=> Phenylpyruvate. Phenyllactate + NADP+ <=> Phenylpyruvate + NADPH + H+ (R01371, EC 1.1.1.237). Catalysed by hydroxycarboxylate dehydrogenase B: KPNIH24_13095.
  Acyl-[acyl-carrier protein] <=> trans-2,3-Dehydroacyl-[acyl-carrier protein]. Acyl-[acyl-carrier protein] + NADP+ <=> trans-2,3-Dehydroacyl-[acyl-carrier protein] + NADPH + H+ (R01404, EC 1.3.1.10). Catalysed by enoyl-[acyl-carrier protein] reductase I: KPNIH24_17680.
  5-Methylcytosine <=> Thymine. 5-Methylcytosine + H2O <=> Thymine + Ammonia (R01411, EC 3.5.4.1). Catalysed by cytosine/creatinine deaminase: KPNIH24_13340, KPNIH24_21465, KPNIH24_24440.
  1,4-beta-D-Xylan <=> D-Xylose. D-Xylose + 1,4-beta-D-Xylan <=> 1,4-beta-D-Xylan + H2O (R01433, EC 3.2.1.37). Catalysed by xylan 1,4-beta-xylosidase: KPNIH24_02910.
  D-Xylose <=> D-Xylulose (R01432, EC 5.3.1.5). Catalysed by xylose isomerase: KPNIH24_02920, KPNIH24_25355.
  Cob(I)alamin <=> Cobamide coenzyme. ATP + Cob(I)alamin <=> Triphosphate + Cobamide coenzyme (R01492, EC 2.5.1.154, 2.5.1.17). Catalysed by cob(I)alamin adenosyltransferase: KPNIH24_05775; ethanolamine utilization cobalamin adenosyltransferase: KPNIH24_09350; cob(I)alamin adenosyltransferase: KPNIH24_17785.
  Deoxycytidine <=> dCMP. dCMP + H2O <=> Deoxycytidine + Orthophosphate (R01664, EC 3.1.3.5, 3.1.3.89, 3.1.3.-). Catalysed by 5'-nucleotidase: KPNIH24_21135; 5'/3'-nucleotidase: surE; 5'-deoxynucleotidase: KPNIH24_09915; pyrimidine 5'-nucleotidase: KPNIH24_03500; 5'-nucleotidase / UDP-sugar diphosphatase: ushA.
  Pyridoxal <=> Pyridoxamine. Pyridoxamine + H2O + Oxygen <=> Pyridoxal + Ammonia + Hydrogen peroxide (R01710, EC 1.4.3.5). Catalysed by pyridoxamine 5'-phosphate oxidase: KPNIH24_13660.
  Pyridoxal <=> Pyridoxine. Pyridoxine + Oxygen <=> Pyridoxal + Hydrogen peroxide (R01711, EC 1.4.3.5). Catalysed by pyridoxamine 5'-phosphate oxidase: KPNIH24_13660.
  (R)-S-Lactoylglutathione <=> (R)-Lactate. (R)-S-Lactoylglutathione + H2O <=> Glutathione + (R)-Lactate (R01736, EC 3.1.2.6). Catalysed by hydroxyacylglutathione hydrolase: KPNIH24_19595, KPNIH24_24020.
  2-Keto-D-gluconic acid <=> D-Gluconic acid. D-Gluconic acid + NADP+ <=> 2-Keto-D-gluconic acid + NADPH + H+ (R01739, EC 1.1.1.215). Catalysed by glyoxylate/hydroxypyruvate/2-ketogluconate reductase: KPNIH24_25280.
  2-Keto-D-gluconic acid <=> D-Gluconic acid. D-Gluconic acid + FAD <=> 2-Keto-D-gluconic acid + FADH2 (R01741, EC 1.1.99.3). Catalysed by gluconate 2-dehydrogenase alpha chain: KPNIH24_13125; gluconate 2-dehydrogenase gamma chain: KPNIH24_13120; gluconate 2-dehydrogenase (acceptor) , cytochrome c subunit: KPNIH24_13130.
  O-Acetyl-L-homoserine <=> L-Homoserine. Acetyl-CoA + L-Homoserine <=> CoA + O-Acetyl-L-homoserine (R01776, EC 2.3.1.31). Catalysed by homoserine O-succinyltransferase/O-acetyltransferase: KPNIH24_01255.
  Quinate <=> 3-Dehydroquinate. Quinate + PQQ <=> PQQH2 + 3-Dehydroquinate (R01873, EC 1.1.5.8). Catalysed by quinate dehydrogenase (quinone): KPNIH24_13780.
  Glutathionylspermidine <=> Spermidine + Glutathione. ATP + Glutathione + Spermidine <=> ADP + Orthophosphate + Glutathionylspermidine (R01917, EC 6.3.1.8). Catalysed by glutathionylspermidine amidase/synthetase: KPNIH24_06165.
  Glutathionylspermidine <=> Spermidine + Glutathione. Glutathionylspermidine + H2O <=> Glutathione + Spermidine (R01918, EC 3.5.1.78). Catalysed by glutathionylspermidine amidase/synthetase: KPNIH24_06165.
  O-Acetyl-L-homoserine <=> L-Homocysteine. O-Acetyl-L-homoserine + Thiosulfate + Thioredoxin + H+ <=> L-Homocysteine + Sulfite + Thioredoxin disulfide + Acetate (R02026). Catalysed by cystathionine gamma-synthase: KPNIH24_00440.
  Mannitol <=> D-Mannitol 1-phosphate. D-Mannitol 1-phosphate + H2O <=> Mannitol + Orthophosphate (R02167, EC 3.1.3.22). Catalysed by mannitol-1-/sugar-/sorbitol-6-phosphatase: KPNIH24_09905; mannitol-1-/sugar-/sorbitol-6-/2-deoxyglucose-6-phosphatase: KPNIH24_10620, KPNIH24_17925.
  D-Mannitol 1-phosphate <=> D-Fructose 6-phosphate. D-Mannitol 1-phosphate + NAD+ <=> D-Fructose 6-phosphate + NADH + H+ (R00758, EC 1.1.1.17). Catalysed by mannitol-1-phosphate 5-dehydrogenase: KPNIH24_25430.
  Propane-1,2-diol <=> (S)-Lactaldehyde. Propane-1,2-diol + NAD+ <=> (S)-Lactaldehyde + NADH + H+ (R02257, EC 1.1.1.77). Catalysed by lactaldehyde reductase: KPNIH24_07655.
  (S)-Lactaldehyde <=> (S)-Lactate. (S)-Lactaldehyde + NAD+ + H2O <=> (S)-Lactate + NADH + H+ (R01446, EC 1.2.1.22). Catalysed by lactaldehyde dehydrogenase / glycolaldehyde dehydrogenase: KPNIH24_16200.
  (S)-Lactaldehyde <=> Methylglyoxal. (S)-Lactaldehyde + NAD+ <=> Methylglyoxal + NADH + H+ (R10715, EC 1.1.1.6). Catalysed by glycerol dehydrogenase: gldA.
  Arachidonate <=> Phosphatidylcholine. Phosphatidylcholine + H2O <=> 1-Acyl-sn-glycero-3-phosphocholine + Arachidonate (R01317, EC 3.1.1.4). Catalysed by phospholipase A1/A2: KPNIH24_00870.
  Nicotinamide-beta-riboside <=> Nicotinamide. Nicotinamide-beta-riboside + Orthophosphate <=> Nicotinamide + alpha-D-Ribose 1-phosphate (R02294, EC 2.4.2.1). Catalysed by purine-nucleoside phosphorylase: deoD.
  Nicotinamide-beta-riboside <=> Nicotinamide D-ribonucleotide. Nicotinamide D-ribonucleotide + H2O <=> Nicotinamide-beta-riboside + Orthophosphate (R02323, EC 3.1.3.5). Catalysed by 5'-nucleotidase: KPNIH24_21135; 5'/3'-nucleotidase: surE; 5'-nucleotidase / UDP-sugar diphosphatase: ushA.
  Nicotinamide D-ribonucleotide <=> NAD+. NAD+ + H2O <=> AMP + Nicotinamide D-ribonucleotide (R00103, EC 3.6.1.22, 3.6.1.9). Catalysed by NAD+ diphosphatase: nudC; nucleoside triphosphate diphosphatase: mazG.
  Nicotinamide D-ribonucleotide <=> NAD+. ATP + Nicotinamide D-ribonucleotide <=> Diphosphate + NAD+ (R00137, EC 2.7.7.1, 2.7.7.18). Catalysed by nicotinate-nucleotide adenylyltransferase: KPNIH24_21260; HTH-type transcriptional regulator, transcriptional repressor of NAD biosynthesis genes: KPNIH24_03575.
  Nicotinamide D-ribonucleotide <=> Nicotinate D-ribonucleotide. Nicotinamide D-ribonucleotide + H2O <=> Nicotinate D-ribonucleotide + Ammonia (R02322, EC 3.5.1.42). Catalysed by nicotinamide-nucleotide amidase: KPNIH24_08255.
  Nicotinamide-beta-riboside <=> Nicotinamide D-ribonucleotide. ATP + Nicotinamide-beta-riboside <=> ADP + Nicotinamide D-ribonucleotide (R02324, EC 2.7.1.22). Catalysed by HTH-type transcriptional regulator, transcriptional repressor of NAD biosynthesis genes: KPNIH24_03575.
  Propane-1,2-diol <=> Propanal. Propane-1,2-diol <=> Propanal + H2O (R02376, EC 4.2.1.28). Catalysed by propanediol dehydratase large subunit: pduC (KPNIH24_07450); propanediol dehydratase medium subunit: pduD (KPNIH24_07445); propanediol dehydratase small subunit: pduE (KPNIH24_07440).
  Propane-1-ol <=> Propanal. Propane-1-ol + NAD+ <=> Propanal + NADH + H+ (R02377, EC 1.1.1.202). Catalysed by 1,3-propanediol dehydrogenase: KPNIH24_05785; 1-propanol dehydrogenase: KPNIH24_07390.
  L-Rhamnose <=> L-Rhamnulose (R02437, EC 5.3.1.14). Catalysed by L-rhamnose isomerase: KPNIH24_00335.
  L-Rhamnulose <=> L-Rhamnulose 1-phosphate. ATP + L-Rhamnulose <=> ADP + L-Rhamnulose 1-phosphate (R03014, EC 2.7.1.5). Catalysed by rhamnulokinase: KPNIH24_00340.
  L-Rhamnulose 1-phosphate <=> Glycerone phosphate. L-Rhamnulose 1-phosphate <=> Glycerone phosphate + (S)-Lactaldehyde (R02263, EC 4.1.2.19). Catalysed by rhamnulose-1-phosphate aldolase: KPNIH24_00330.
  2-Dehydro-3-deoxy-L-rhamnonate <=> (S)-Lactaldehyde. 2-Dehydro-3-deoxy-L-rhamnonate <=> (S)-Lactaldehyde + Pyruvate (R02261, EC 4.1.2.53). Catalysed by 2-dehydro-3-deoxy-L-rhamnonate aldolase: KPNIH24_10070.
  Deoxycytidine <=> Deoxyuridine. Deoxycytidine + H2O <=> Deoxyuridine + Ammonia (R02485, EC 3.5.4.5). Catalysed by cytidine deaminase: KPNIH24_10405.
  Deoxyuridine <=> dUMP. ATP + Deoxyuridine <=> ADP + dUMP (R02099, EC 2.7.1.21). Catalysed by thymidine kinase: KPNIH24_12520.
  Deoxyuridine <=> dUMP. dUMP + H2O <=> Deoxyuridine + Orthophosphate (R02102, EC 3.1.3.5, 3.1.3.89, 3.1.3.-). Catalysed by 5'-nucleotidase: KPNIH24_21135; 5'/3'-nucleotidase: surE; 5'-deoxynucleotidase: KPNIH24_09915; pyrimidine 5'-nucleotidase: KPNIH24_03500; 5'-nucleotidase / UDP-sugar diphosphatase: ushA.
  Deoxyuridine <=> Uracil. Deoxyuridine + Orthophosphate <=> Uracil + 2-Deoxy-D-ribose 1-phosphate (R02484, EC 2.4.2.3, 2.4.2.4, 2.4.2.1). Catalysed by uridine phosphorylase: KPNIH24_00925; thymidine phosphorylase: KPNIH24_03540; purine-nucleoside phosphorylase: deoD.
  (R)-Lactaldehyde <=> Methylglyoxal. (R)-Lactaldehyde + NAD+ <=> Methylglyoxal + NADH + H+ (R02527, EC 1.1.1.79). Catalysed by glyoxylate/hydroxypyruvate reductase: KPNIH24_08530, ghrA.
  (R)-S-Lactoylglutathione <=> Methylglyoxal. (R)-S-Lactoylglutathione <=> Glutathione + Methylglyoxal (R02530, EC 4.4.1.5). Catalysed by lactoylglutathione lyase: KPNIH24_13430, KPNIH24_13590, KPNIH24_15115.
  Mannitol <=> D-Mannitol 1-phosphate. Protein N(pi)-phospho-L-histidine + Mannitol <=> Protein histidine + D-Mannitol 1-phosphate (R02704, EC 2.7.1.197). Catalysed by mannitol PTS system EIIA component: KPNIH24_15200; mannitol PTS system EIICBA or EIICB component: KPNIH24_25425.
  beta-D-Fructose 6-phosphate <=> alpha-D-Glucose 6-phosphate. alpha-D-Glucose 6-phosphate <=> beta-D-Fructose 6-phosphate (R02740, EC 5.3.1.9). Catalysed by glucose-6-phosphate isomerase: pgi.
  2-Deoxy-D-ribose 1-phosphate <=> 2-Deoxy-D-ribose 5-phosphate (R02749, EC 5.4.2.7). Catalysed by phosphopentomutase: KPNIH24_03545.
  2-Deoxy-D-ribose 5-phosphate <=> D-Glyceraldehyde 3-phosphate. 2-Deoxy-D-ribose 5-phosphate <=> D-Glyceraldehyde 3-phosphate + Acetaldehyde (R01066, EC 4.1.2.4). Catalysed by deoxyribose-phosphate aldolase: KPNIH24_03535, KPNIH24_15090.
  2-Deoxy-D-ribose 5-phosphate <=> Deoxyribose. 2-Deoxy-D-ribose 5-phosphate + ADP <=> Deoxyribose + ATP (R02750, EC 2.7.1.15). Catalysed by ribokinase: KPNIH24_00055, KPNIH24_14955, KPNIH24_15105.
  3-Oxoacyl-[acyl-carrier protein] <=> (3R)-3-Hydroxyacyl-[acyl-carrier protein]. (3R)-3-Hydroxyacyl-[acyl-carrier protein] + NADP+ <=> 3-Oxoacyl-[acyl-carrier protein] + NADPH + H+ (R02767, EC 1.1.1.100). Catalysed by 3-oxoacyl-[acyl-carrier protein] reductase: KPNIH24_15130, fabG, KPNIH24_21530, KPNIH24_23835.
  (3R)-3-Hydroxyacyl-[acyl-carrier protein] <=> trans-2,3-Dehydroacyl-[acyl-carrier protein]. (3R)-3-Hydroxyacyl-[acyl-carrier protein] <=> trans-2,3-Dehydroacyl-[acyl-carrier protein] + H2O (R10208, EC 4.2.1.59). Catalysed by 3-hydroxyacyl-[acyl-carrier protein] dehydratase / trans-2-decenoyl-[acyl-carrier protein] isomerase: KPNIH24_19470; 3-hydroxyacyl-[acyl-carrier-protein] dehydratase: KPNIH24_04640.
  UDP-N-acetylmuramoyl-L-alanine <=> UDP-N-acetylmuramoyl-L-alanyl-D-glutamate. ATP + UDP-N-acetylmuramoyl-L-alanine + D-Glutamate <=> ADP + Orthophosphate + UDP-N-acetylmuramoyl-L-alanyl-D-glutamate (R02783, EC 6.3.2.9). Catalysed by UDP-N-acetylmuramoylalanine--D-glutamate ligase: murD (KPNIH24_04100).
  UDP-N-acetylmuramoyl-L-alanyl-gamma-D-glutamyl-L-lysine <=> UDPMurNAc(oyl-L-Ala-D-gamma-Glu-L-Lys-D-Ala-D-Ala). ATP + UDP-N-acetylmuramoyl-L-alanyl-gamma-D-glutamyl-L-lysine + D-Alanyl-D-alanine <=> ADP + Orthophosphate + UDPMurNAc(oyl-L-Ala-D-gamma-Glu-L-Lys-D-Ala-D-Ala) (R04573, EC 6.3.2.10). Catalysed by UDP-N-acetylmuramoyl-tripeptide--D-alanyl-D-alanine ligase: murF.
